Cardiolipin Biosynthesis CL(a-15:0/17:0/20:0/a-25:0) (SMP0224484)

Organism: Homo sapiens
Category: Metabolite Pathway / Metabolic

Summary
Cardiolipin (CL) is an important component of the inner mitochondrial membrane where it constitutes about 20% of the total lipid composition. It is essential for the optimal function of numerous enzymes that are involved in mitochondrial energy metabolism (Wikipedia). Cardiolipin biosynthesis occurs mainly in the mitochondria, but there also exists an alternative synthesis route for CDP-diacylglycerol that takes place in the endoplasmic reticulum. This second route may supplement this pathway. All membrane-localized enzymes are coloured dark green in the image. First, dihydroxyacetone phosphate (or glycerone phosphate) from glycolysis is used by the cytosolic enzyme glycerol-3-phosphate dehydrogenase [NAD(+)] to synthesize sn-glycerol 3-phosphate. Second, the mitochondrial outer membrane enzyme glycerol-3-phosphate acyltransferase esterifies an acyl-group to the sn-1 position of sn-glycerol 3-phosphate to form 1-acyl-sn-glycerol 3-phosphate (lysophosphatidic acid or LPA). Third, the enzyme 1-acyl-sn-glycerol-3-phosphate acyltransferase converts LPA into phosphatidic acid (PA or 1,2-diacyl-sn-glycerol 3-phosphate) by esterifying an acyl-group to the sn-2 position of the glycerol backbone. PA is then transferred to the inner mitochondrial membrane to continue cardiolipin synthesis. Fourth, magnesium-dependent phosphatidate cytidylyltransferase catalyzes the conversion of PA into CDP-diacylglycerol. Fifth, CDP-diacylglycerol--glycerol-3-phosphate 3-phosphatidyltransferase synthesizes phosphatidylglycerophosphate (PGP). Sixth, phosphatidylglycerophosphatase and protein-tyrosine phosphatase dephosphorylates PGP to form phosphatidylglycerol (PG). Last, cardiolipin synthase catalyzes the synthesis of cardiolipin by transferring a phosphatidyl group from a second CDP-diacylglycerol to PG. It requires a divalent metal cation cofactor.

References
PMID 16678169, PMID 21173190, PMID 22409430, PMID 18238778, PMID 16460752, PMID 24549054, PMID 7772607, PMID 14702039, PMID 17974005